907262.3 (emmamglass/bacterialvaginosis_interactions): Folate biosynthesis
Organism: Gardnerella vaginalis 41V
8 reactions and 5 genes.
The model file names no subsystems; reactions are grouped by the subsystem or pathway that their identifiers have in BiGG, VMH, KEGG or MetaCyc, so a group may be only a fragment of its pathway.
Gene identifiers with a prefix, such as hco:LOKO_02855, appear to be sequence matches in KEGG and can belong to other species.

reaction | equation | compartment | EC | gene rule | PMID
Aminodeoxychorismate Synthase | L-Glutamine + Chorismate ⇌ ADC + L-Glutamate | cytosol | 2.6.1.85 | hco:LOKO_02855 or rha:RHA1_ro06665 | -
7,8-dihydrofolate synthetase | Dihydropteroate + ATP + L-Glutamate → ADP + Phosphate + H+ + Dihydrofolate | cytosol | 6.3.2.12, 6.3.2.17 | gvg:HMPREF0421_21186 | -
Dihydroneopterin Aldolase | Dihydroneopterin ⇌ Glycolaldehyde + 6-hydroxymethyl dihydropterin | cytosol | 4.1.2.25 | gvg:HMPREF0421_20443 | -
2-amino-4-hydroxy-6-hydroxymethyldihydropteridine diphosphokinase | 6-hydroxymethyl dihydropterin + ATP ⇌ 2-Amino-4-hydroxy-6-hydroxymethyl-7-8-dihydropteridinediphosphate + AMP + 2 H+ | cytosol | 2.7.6.3 | gvg:HMPREF0421_20443 | -
Gtp 8,9-Hydrolase | H2O + GTP → Formamidopyrimidine nucleoside triphosphate + H+ | cytosol | 3.5.4.16 | ful:C4N20_06915 | -
Formamidopyrimidine Nucleoside Triphosphate Amidohydrolase | H2O + Formamidopyrimidine nucleoside triphosphate ⇌ 2,5-Diaminopyrimidine nucleoside triphosphate + Formate + H+ | cytosol | 3.5.4.16 | ful:C4N20_06915 | -
2,5-Diaminopyrimidine Nucleoside Triphosphate Mutase | 2,5-Diaminopyrimidine nucleoside triphosphate ⇌ 2,5-Diamino-6-(5'-triphosphoryl-3',4'-trihydroxy-2'-oxopentyl)- amino-4-oxopyrimidine | cytosol | 3.5.4.16 | ful:C4N20_06915 | -
2-Amino-4-Hydroxy-6-(Erythro-1,2,3-Trihydroxypropyl) Dihydropteridine Triphosphate Hydrolase | 2,5-Diamino-6-(5'-triphosphoryl-3',4'-trihydroxy-2'-oxopentyl)- amino-4-oxopyrimidine → 7,8-Dihydroneopterin 3'-triphosphate + H2O | cytosol | 3.5.4.16 | ful:C4N20_06915 | -

Genes: hco:LOKO_02855, rha:RHA1_ro06665, gvg:HMPREF0421_20443, gvg:HMPREF0421_21186, ful:C4N20_06915